Generated by homology with MetaCyc database (JunGeng/Microbiota-D3): all-trans-farnesol biosynthesis
Organism: Methanosphaera stadtmanae DSM 3091
3 reactions and 2 genes.

reaction | equation | compartment | EC | gene rule | PMID
isopentenyl-diphosphate Delta-isomerase;isopentenyl-diphosphate delta-isomerase;isopentenyl diphosphate isomerase;isopentenyl pyrophosphate isomerase;IPP isomerase | isopentenyl diphosphate <=> dimethylallyl diphosphate | system | 5.3.3.2 | fni | -
geranyl pyrophosphate synthase;dimethylallyltransferase;geranylpyrophosphate synthase;geranyl diphosphate synthase;dimethylallyltranstransferase | dimethylallyl diphosphate + isopentenyl diphosphate => geranyl diphosphate + diphosphate | system | 2.5.1.1 | WP_143740883.1 | -
farnesyl diphosphate synthase;omega,E,E-farnesyl diphosphate synthase;farnesyl pyrophosphate synthase | isopentenyl diphosphate + geranyl diphosphate => (2E,6E)-farnesyl diphosphate + diphosphate | system | 2.5.1.10 | WP_143740883.1 | -